model_spneumoniaeR6 (BioSystemsUM/biomeneco): D-Alanine metabolism
Organism: an organism or community that the file does not name
3 reactions and 3 genes.

- L-Alanine <=> D-Alanine in the inlasmic. L-Alanine<=>D-Alanine (EC 5.1.1.1), encoded by alr. KEGG R00401.
- 2 D-Alanine + ATP => Orthophosphate + ADP + D-Alanyl-D-alanine in the inlasmic. ATP+2D-Alanine=>ADP+Orthophosphate+D-Alanyl-D-alanine (EC 6.3.2.4), encoded by ddl. KEGG R01150.
- 2-Oxoglutarate + D-Alanine => Pyruvate + D-Glutamate in the inlasmic. D-Alanine+2-Oxoglutarate=>Pyruvate+D-Glutamate (EC 2.6.1.21), encoded by spr1818. KEGG R01148.